A KEGG organism pathway
Organism: Chlorella variabilis (Eukaryotes > Plants > Green algae > Trebouxiophyceae)
The steps and any description are KEGG's general ones. This genome's genes are matched to them by orthology.

[Reaction sequence 1]
1. D-Fructose 6-phosphate => D-Glucosamine 6-phosphate. L-Glutamine + D-Fructose 6-phosphate <=> L-Glutamate + D-Glucosamine 6-phosphate (R00768, EC 2.6.1.16). Catalysed by glutamine---fructose-6-phosphate transaminase (isomerizing): CHLNCDRAFT_136690.
2. D-Glucosamine 6-phosphate => N-Acetyl-D-glucosamine 6-phosphate. Acetyl-CoA + D-Glucosamine 6-phosphate <=> CoA + N-Acetyl-D-glucosamine 6-phosphate (R02058, EC 2.3.1.4). Catalysed by glucosamine-phosphate N-acetyltransferase: CHLNCDRAFT_56820.
3. N-Acetyl-D-glucosamine 6-phosphate <=> N-Acetyl-alpha-D-glucosamine 1-phosphate (R08193, EC 5.4.2.3). Catalysed by phosphoacetylglucosamine mutase: CHLNCDRAFT_52755.
4. N-Acetyl-alpha-D-glucosamine 1-phosphate => UDP-N-acetyl-alpha-D-glucosamine. UTP + N-Acetyl-alpha-D-glucosamine 1-phosphate <=> Diphosphate + UDP-N-acetyl-alpha-D-glucosamine (R00416, EC 2.7.7.23). Catalysed by UDP-N-acetylglucosamine/UDP-N-acetylgalactosamine diphosphorylase: CHLNCDRAFT_31829.

[Reaction sequence 2]
1. alpha-D-Glucose => alpha-D-Glucose 6-phosphate. ATP + alpha-D-Glucose <=> ADP + alpha-D-Glucose 6-phosphate (R01786, EC 2.7.1.1). Catalysed by hexokinase: CHLNCDRAFT_135795.
2. alpha-D-Glucose 6-phosphate => D-Glucose 1-phosphate. D-Glucose 1-phosphate <=> alpha-D-Glucose 6-phosphate (R00959, EC 5.4.2.2). Catalysed by phosphoglucomutase: CHLNCDRAFT_35765, CHLNCDRAFT_58243.
3. D-Glucose 1-phosphate => UDP-glucose. UTP + D-Glucose 1-phosphate <=> Diphosphate + UDP-glucose (R00289, EC 2.7.7.64, 2.7.7.9). Catalysed by UTP--glucose-1-phosphate uridylyltransferase: CHLNCDRAFT_57594; UDP-sugar pyrophosphorylase: CHLNCDRAFT_35169.

[Reaction sequence 3]
1. UDP-glucose => UDP-4-dehydro-6-deoxy-D-glucose. UDP-glucose <=> UDP-4-dehydro-6-deoxy-D-glucose + H2O (R00293, EC 4.2.1.76). Catalysed by UDP-glucose 4,6-dehydratase: CHLNCDRAFT_142172, CHLNCDRAFT_7301.
2. UDP-4-dehydro-6-deoxy-D-glucose <=> UDP-4-keto-rhamnose (R08704, EC 1.1.1.-, 5.1.3.-). Catalysed by 3,5-epimerase/4-reductase: CHLNCDRAFT_132889.
3. UDP-4-keto-rhamnose => UDP-L-rhamnose. UDP-4-keto-rhamnose + NADPH + H+ <=> UDP-L-rhamnose + NADP+ (R08705, EC 1.1.1.-). Catalysed by 3,5-epimerase/4-reductase: CHLNCDRAFT_132889.

[Reaction sequence 4]
1. L-Arabinose => beta-L-Arabinose 1-phosphate. ATP + L-Arabinose <=> ADP + beta-L-Arabinose 1-phosphate (R01754, EC 2.7.1.46). Catalysed by L-arabinokinase: CHLNCDRAFT_139880.
2. beta-L-Arabinose 1-phosphate => UDP-L-arabinose. UTP + beta-L-Arabinose 1-phosphate <=> Diphosphate + UDP-L-arabinose (R03077, EC 2.7.7.64). Catalysed by UDP-sugar pyrophosphorylase: CHLNCDRAFT_35169.

[Reaction sequence 5]
1. UDP-glucose <=> UDP-alpha-D-galactose (R00291, EC 5.1.3.2). Catalysed by UDP-glucose 4-epimerase: CHLNCDRAFT_137493, CHLNCDRAFT_56001.
2. UDP-alpha-D-galactose <=> UDP-alpha-D-galactofuranose (R00505, EC 5.4.99.9). Catalysed by UDP-galactopyranose mutase: CHLNCDRAFT_57989.

[Reaction sequence 6 (genes listed for only part of it)]
1. D-Ribulose 5-phosphate => D-Arabinose 5-phosphate. D-Arabinose 5-phosphate <=> D-Ribulose 5-phosphate (R01530, EC 5.3.1.13). Catalysed by arabinose-5-phosphate isomerase: CHLNCDRAFT_136008.
2. D-Arabinose 5-phosphate => 3-Deoxy-D-manno-octulosonate 8-phosphate. 3-Deoxy-D-manno-octulosonate 8-phosphate + Orthophosphate <=> Phosphoenolpyruvate + D-Arabinose 5-phosphate + H2O (R03254, EC 2.5.1.55). Catalysed by 2-dehydro-3-deoxyphosphooctonate aldolase (KDO 8-P synthase): CHLNCDRAFT_26331.
3. 3-Deoxy-D-manno-octulosonate 8-phosphate => 3-Deoxy-D-manno-octulosonate. Reaction R03350. No gene is listed for this step.
4. 3-Deoxy-D-manno-octulosonate => CMP-3-deoxy-D-manno-octulosonate. CTP + 3-Deoxy-D-manno-octulosonate <=> Diphosphate + CMP-3-deoxy-D-manno-octulosonate (R03351, EC 2.7.7.38). Catalysed by 3-deoxy-manno-octulosonate cytidylyltransferase (CMP-KDO synthetase): CHLNCDRAFT_33280.

[Reaction sequence 7 (genes listed for only part of it)]
1. UDP-glucose => UDP-glucuronate. UDP-glucose + H2O + 2 NAD+ <=> UDP-glucuronate + 2 NADH + 2 H+ (R00286, EC 1.1.1.22). Catalysed by UDPglucose 6-dehydrogenase: CHLNCDRAFT_59627.
2. UDP-glucuronate => UDP-D-xylose. UDP-glucuronate <=> UDP-D-xylose + CO2 (R01384, EC 4.1.1.35). Catalysed by UDP-glucuronate decarboxylase: CHLNCDRAFT_34919.
3. UDP-D-xylose <=> UDP-L-arabinose. Reaction R01473. No gene is listed for this step.

[Reaction sequence 8 (genes listed for only part of it)]
1. myo-Inositol => D-Glucuronate. Reaction R01184. No gene is listed for this step.
2. D-Glucuronate => D-Glucuronate 1-phosphate. ATP + D-Glucuronate <=> ADP + D-Glucuronate 1-phosphate (R01476, EC 2.7.1.43). Catalysed by glucuronokinase: CHLNCDRAFT_137862.
3. D-Glucuronate 1-phosphate => UDP-glucuronate. UTP + D-Glucuronate 1-phosphate <=> Diphosphate + UDP-glucuronate (R01381, EC 2.7.7.64). Catalysed by UDP-sugar pyrophosphorylase: CHLNCDRAFT_35169.

[Reaction sequence 9 (genes listed for only part of it)]
1. D-Mannose => D-Mannose 6-phosphate. ATP + D-Mannose <=> ADP + D-Mannose 6-phosphate (R01326, EC 2.7.1.1). Catalysed by hexokinase: CHLNCDRAFT_135795.
2. D-Mannose 6-phosphate => D-Mannose 1-phosphate. Reaction R01818. No gene is listed for this step.
3. D-Mannose 1-phosphate => GDP-mannose. GTP + D-Mannose 1-phosphate <=> Diphosphate + GDP-mannose (R00885, EC 2.7.7.13). Catalysed by mannose-1-phosphate guanylyltransferase: CHLNCDRAFT_133102.

[Further reactions]
  N-Acetylneuraminate 9-phosphate => N-Acetylneuraminate. N-Acetylneuraminate 9-phosphate + H2O <=> N-Acetylneuraminate + Orthophosphate (R01805, EC 3.1.3.29). Catalysed by N-acylneuraminate-9-phosphatase: CHLNCDRAFT_145434.
  D-Fructose 6-phosphate <=> D-Mannose 6-phosphate. D-Mannose 6-phosphate <=> D-Fructose 6-phosphate (R00772, EC 5.3.1.8). Catalysed by mannose-6-phosphate isomerase: CHLNCDRAFT_139231.
  N-Acetyl-alpha-D-galactosamine 1-phosphate => UDP-N-acetyl-D-galactosamine. UTP + N-Acetyl-alpha-D-galactosamine 1-phosphate <=> Diphosphate + UDP-N-acetyl-D-galactosamine (R10183, EC 2.7.7.83). Catalysed by UDP-N-acetylglucosamine/UDP-N-acetylgalactosamine diphosphorylase: CHLNCDRAFT_31829.
  D-Glucose 1-phosphate => ADP-glucose. ATP + D-Glucose 1-phosphate <=> Diphosphate + ADP-glucose (R00948, EC 2.7.7.27). Catalysed by glucose-1-phosphate adenylyltransferase: CHLNCDRAFT_144789, CHLNCDRAFT_37654, CHLNCDRAFT_56519.
  GDP-mannose <=> GDP-L-galactose (R00889, EC 5.1.3.18). Catalysed by GDP-D-mannose 3', 5'-epimerase: CHLNCDRAFT_140350.
  GDP-mannose <=> GDP-L-gulose (R07672, EC 5.1.3.18). Catalysed by GDP-D-mannose 3', 5'-epimerase: CHLNCDRAFT_140350.
  alpha-D-Glucose 6-phosphate <=> D-Fructose 6-phosphate (R13199, EC 5.3.1.9). Catalysed by glucose-6-phosphate isomerase: CHLNCDRAFT_135927, CHLNCDRAFT_138008.
  UDP-glucose => UDP-6-sulfoquinovose. UDP-glucose + Sulfite <=> UDP-6-sulfoquinovose + H2O (R05775, EC 3.13.1.1). Catalysed by UDP-sulfoquinovose synthase: CHLNCDRAFT_56384.
  UDP-L-arabinose <=> UDP-L-arabinofuranose (R09009, EC 5.4.99.30). Catalysed by reversibly glycosylated polypeptide / UDP-arabinopyranose mutase: CHLNCDRAFT_56392.
  D-Fructose => D-Fructose 6-phosphate. ATP + D-Fructose <=> ADP + D-Fructose 6-phosphate (R00760, EC 2.7.1.1). Catalysed by hexokinase: CHLNCDRAFT_135795.
  D-Glucosamine => D-Glucosamine 6-phosphate. ATP + D-Glucosamine <=> ADP + D-Glucosamine 6-phosphate (R01961, EC 2.7.1.1). Catalysed by hexokinase: CHLNCDRAFT_135795.
  N-Acetyl-D-galactosamine => N-Acetyl-alpha-D-galactosamine 1-phosphate. N-Acetyl-D-galactosamine + ATP <=> N-Acetyl-alpha-D-galactosamine 1-phosphate + ADP (R08967, EC 2.7.1.157). Catalysed by N-acetylgalactosamine kinase: CHLNCDRAFT_57327.

This pathway is Biosynthesis of nucleotide sugars - Chlorella variabilis.
KEGG pathway cvr01250
Class: Pathway map

[Modules complete in this genome]
  UDP-Glc biosynthesis, Glc => UDP-Glc (M00549)
  UDP-GlcNAc biosynthesis, eukaryotes, Fru-6P => UDP-GlcNAc (M00892)
  UDP-L-Ara biosynthesis, L-Ala => UDP-L-Ala (M00998)
  UDP-L-Rha biosynthesis, UDP-Glc => UDP-L-Rha (M01021)
  UDP-Galf biosynthesis, UDP-Glc => UDP-Galf (M01004)
